A KEGG organism pathway
Organism: Coxiella endosymbiont of Amblyomma americanum (Prokaryotes > Bacteria > other Gammaproteobacteria > Coxiella)
The steps and any description are KEGG's general ones. This genome's genes are matched to them by orthology.

Genes:
* Z664_00230: DNA polymerase I [K02335; EC 2.7.7.7]
* ligA (Z664_02900): NAD-dependent DNA ligase LigA [K01972; EC 6.5.1.2]

Name of this pathway: Nucleotide excision repair - Coxiella endosymbiont of Amblyomma americanum
KEGG pathway cea03420
Class: Genetic Information Processing > Replication and repair
